Genome-scale model of Yarrowia lipolytica W29 (yhong075-sketch/iyali26_gem): One carbon pool by folate
Organism: Yarrowia lipolytica
14 reactions and 10 genes.

1. methylenetetrahydrofolate dehydrogenase (NAD) (R549), EC 1.5.1.15
   NAD + 5,10-methylenetetrahydrofolate -> H+_p+1 + NADH + 5,10-methenyl-THF  (cytoplasm)
   Genes: YALI1_B15928g [YALI1B15928g]
   Rhea 22812, 22813; KEGG R01220; MetaNetX MNXR188456

2. 5,10-methylenetetrahydrofolate reductase (NADPH) (R60), EC 1.5.1.20
   H+_p+1 + NADPH + 5,10-methylenetetrahydrofolate -> NADP(+)_C21H28N7O17P3 + 5-methyltetrahydrofolate  (cytoplasm)
   Genes: YALI1_B19021g [YALI1B19021g] or COBRAProtein60 [YALI1B00578g]

3. methylenetetrahydrofolate dehydrogenase (NADP) (R550), EC 1.5.1.5, 3.5.4.9, 6.3.4.3
   NADP(+)_C21H28N7O17P3 + 5,10-methylenetetrahydrofolate <-> NADPH + 5,10-methenyl-THF + 2 H+_p+1  (cytoplasm)
   Genes: COBRAProtein347 [YALI1E01589g] or YALI1_F38386g [YALI1F38386g]
   Rhea 22812, 22813; KEGG R01220; MetaNetX MNXR188456

4. 5-formethyltetrahydrofolate cyclo-ligase (R64), EC 6.3.3.2
   ATP + 5-formyltetrahydrofolic acid + H+_p+1 -> phosphate + ADP + 5,10-methenyl-THF  (cytoplasm)
   Genes: YALI1_D01489g [YALI1D01489g]
   Rhea 10488, 10489; KEGG R02301; MetaNetX MNXR153621

5. methenyltetrahydrofolate cyclohydrolase (R543), EC 3.5.4.9, 1.5.1.5, 6.3.4.3
   H2O + 5,10-methenyl-THF <-> H+_p+1 + 10-formyl-THF  (cytoplasm)
   Genes: COBRAProtein347 [YALI1E01589g] or YALI1_F38386g [YALI1F38386g]
   MetaNetX MNXR180529

6. dihydrofolate:NADP+ oxidoreductase (R1950), EC 1.5.1.3
   NADP(+)_C21H28N7O17P3 + dihydrofolic acid + 5 H+_p+1 -> NADPH + THF  (cytoplasm)
   Genes: YALI1_C17947g [YALI1C17947g]
   Rhea 31103, 31104; KEGG R02236; MetaNetX MNXR97400 Closed in the default model.

7. formate-tetrahydrofolate ligase (R309), EC 6.3.4.3, 1.5.1.5, 3.5.4.9
   formate + ATP + THF -> phosphate + ADP + 10-formyl-THF + 2 H+_p+1  (cytoplasm)
   Genes: COBRAProtein347 [YALI1E01589g] or YALI1_F38386g [YALI1F38386g]
   Rhea 20221, 20222; KEGG R00943; MetaNetX MNXR191099

8. empty (R1907), EC 2.1.2.2
   H2O + 5,10-methenyl-THF + 5-phospho-ribosyl-glycineamide -> 5'-phosphoribosyl-N-formylglycineamide + THF  (cytoplasm)
   Genes: YALI1_D03865g [YALI1D03865g]

9. methylenetetrahydrofolate dehydrogenase (NADP) (R551), EC 1.5.1.5, 3.5.4.9, 6.3.4.3
   5,10-methylenetetrahydrofolate + NADP(+)_C21H28N7O17P3 <-> NADPH + 5,10-methenyl-THF + 2 H+_p+1  (mitochondria)
   Genes: COBRAProtein347 [YALI1E01589g] or YALI1_F38386g [YALI1F38386g]
   Rhea 22812, 22813; KEGG R01220; MetaNetX MNXR188456

10. methenyltetrahydrifikate cyclohydrolase (R542), EC 3.5.4.9, 1.5.1.5, 6.3.4.3
   H2O + 5,10-methenyl-THF <-> H+_p+1 + 10-formyl-THF  (mitochondria)
   Genes: COBRAProtein347 [YALI1E01589g] or YALI1_F38386g [YALI1F38386g]
   Rhea 34767, 34768; KEGG R02300; MetaNetX MNXR153595

11. dihydrofolate:NADP+ oxidoreductase (R1951), EC 1.5.1.3
   NADP(+)_C21H28N7O17P3 + dihydrofolic acid + 5 H+_p+1 -> THF + NADPH  (mitochondria)
   Genes: YALI1_C17947g [YALI1C17947g]
   Rhea 31103, 31104; KEGG R02236; MetaNetX MNXR97400 Closed in the default model.

12. formate-tetrahydrofolate ligase (R310), EC 6.3.4.3, 1.5.1.5, 3.5.4.9
   ATP + THF + formate -> phosphate + ADP + 10-formyl-THF + 2 H+_p+1  (mitochondria)
   Genes: COBRAProtein347 [YALI1E01589g] or YALI1_F38386g [YALI1F38386g]
   Rhea 20221, 20222; KEGG R00943; MetaNetX MNXR191099

13. methionyl-tRNA formyltransferase (R546), EC 2.1.2.9
   10-formyl-THF + Met-tRNA(Met) -> H+_p+1 + THF + fMet-tRNA(fMet)  (mitochondria)
   Genes: YALI1_F10110g [YALI1F10110g]
   MetaNetX MNXR153587

14. tetrahydrofolate aminomethyltransferase (R748), EC 2.1.2.10
   H2O + 5,10-methenyl-THF -> H+_p+1 + 5-formyltetrahydrofolic acid  (mitochondria)
   Genes: YALI1_F04082g [YALI1F04082g]
   Rhea 34767, 34768; KEGG R02300; MetaNetX MNXR153595

Genes: YALI1_B19021g, COBRAProtein60, YALI1_D01489g, COBRAProtein347, YALI1_F38386g, YALI1_F10110g, YALI1_B15928g, YALI1_F04082g, YALI1_D03865g, YALI1_C17947g